A KEGG organism pathway
Organism: Pedobacter sp. WC2423 (Prokaryotes > Bacteria > Bacteroidota > Pedobacter)
Genes are placed on KEGG's reference pathway by orthology. The organism may not use every step.
Only part of this genome's gene assignments is listed here.

Genes
- ffs (AB3G38_04970): signal recognition particle 4.5S RNA [K01983]
- secA (AB3G38_18235): preprotein translocase subunit SecA [K03070; EC 7.4.2.8]
- secE (AB3G38_20530): preprotein translocase subunit SecE [K03073]
- secG (AB3G38_18140): preprotein translocase subunit SecG [K03075]
- secY (AB3G38_19635): preprotein translocase subunit SecY [K03076]
- lepB (AB3G38_13440): signal peptidase I [K03100; EC 3.4.21.89]
- ffh (AB3G38_17085): signal recognition particle subunit SRP54 [K03106; EC 3.6.5.4]
- ftsY (AB3G38_13420): fused signal recognition particle receptor [K03110]
- tatA (AB3G38_14890): sec-independent protein translocase protein TatA [K03116]
- tatA (AB3G38_14895): sec-independent protein translocase protein TatA [K03116]
- tatA (AB3G38_21730): sec-independent protein translocase protein TatA [K03116]
- tatC (AB3G38_14800): sec-independent protein translocase protein TatC [K03118]
- yajC (AB3G38_22245): preprotein translocase subunit YajC [K03210]
- yidC (AB3G38_09430): YidC/Oxa1 family membrane protein insertase [K03217]
- secDF (AB3G38_22360): SecD/SecF fusion protein [K12257]

This pathway is Protein export - Pedobacter sp. WC2423.
KEGG pathway pedo03060
Class: Genetic Information Processing > Folding, sorting and degradation

The protein export is the active transport of proteins from the cytoplasm to the exterior of the cell, or to the periplasmic compartment in Gram-negative bacteria. The sec dependent pathway is the general protein export system that transports newly synthesized proteins into or across the cell membrane. The translocation channel is formed from a conserved trimeric membrane protein complex, called the Sec61/SecY complex. The twin-arginine translocation (Tat) pathway is another protein transport system that transports folded proteins in bacteria, archaea, and chloroplasts. Many Tat systems comprise three functionally different membrane proteins, TatA, TatB, and TatC, but TatA and TatE seem to have overlapping functions, with TatA having by far the more important role.
